One subsystem of Halo_GEM_v1 (Halo-GEM), a genome-scale metabolic model of an organism that the file does not name: 5 reactions and 5 genes.

1. 3-oxo-cis-vaccenoyl-[acp] synthase, EC 2.3.1.179
   Malonyl-acyl-carrierprotein- + H+ + O-(S-9Z-hexadecenoylpantetheine-4'-phosphoryl)-L-serine residue => 3-oxo-cis-vaccenoyl-ACPs + Acyl carrier protein + CO2  (cytosol)
   Genes: TD01GL002265

2. 3-oxo-cis-vaccenoyl-[acp] reductase, EC 1.1.1.100
   3-oxo-cis-vaccenoyl-ACPs + NADPH + H+ => NADP+ + (R)-3-hydroxy-cis-vacc-11-enoyl-[acp]  (cytosol)
   Genes: TD01GL002267

3. 3-hydroxy cis vaccenoyl-[acp] dehydratase, EC 4.2.1.59
   (R)-3-hydroxy-cis-vacc-11-enoyl-[acp] => H2O + a ( 2-trans-11-cis)-octadeca-2,11-dienoyl-[acyl-carrier protein]  (cytosol)
   Genes: TD01GL000534

4. cis-vaccen-2-enoyl-[acp] reductase, EC 1.3.1.9
   NADH + H+ + a ( 2-trans-11-cis)-octadeca-2,11-dienoyl-[acyl-carrier protein] => Cis-vaccenoyl-ACPs + NAD+  (cytosol)
   Genes: TD01GL002067

5. cis-vaccenoyl-[acp] thioesterase, EC 3.1.2.14
   Cis-vaccenoyl-ACPs + H2O => Acyl carrier protein + cis-vaccenate + H+  (cytosol)
   Genes: TD01GL002597

Subsystem: cis-vaccenate biosynthesis